Peroxisome - Blattabacterium sp. DPU
KEGG pathway blad04146
Organism: Blattabacterium sp. DPU (Prokaryotes > Bacteria > Bacteroidota > Blattabacterium)
Projected from a reference pathway through KEGG orthologs, so not all of it need apply to this organism.
Class: Cellular Processes > Transport and catabolism

Peroxisomes are essential organelles that play a key role in redox signalling and lipid homeostasis. They contribute to many crucial metabolic processes such as fatty acid oxidation, biosynthesis of ether lipids and free radical detoxification. The biogenesis of peroxisomes starts with the early peroxins PEX3, PEX16 and PEX19 and proceeds via several steps. The import of membrane proteins into peroxisomes needs PEX19 for recognition, targeting and insertion via docking at PEX3. Matrix proteins in the cytosol are recognized by peroxisomal targeting signals (PTS) and transported to the docking complex at the peroxisomal membrane. Peroxisomes' deficiencies lead to severe and often fatal inherited peroxisomal disorders (PD). PDs are usually classified in two groups. The first group is disorders of peroxisome biogenesis which include Zellweger syndrome, and the second group is single peroxisomal enzyme deficiencies.

Genes
- G9C01_01665: NADP-dependent isocitrate dehydrogenase [K00031; EC 1.1.1.42]
- G9C01_01735: superoxide dismutase [K04564; EC 1.15.1.1]
